# 2-Acyl-sn-glycero-3-phosphoethanolamine (N-C12:0) metabolism (SMP0683343)

Organism: Sodalis glossinidius
Category: Metabolite Pathway / Metabolic
Propagated by homology from SMP0653513

## Description
The metabolism of 1-Acyl-sn-glycero-3-phosphoethanolamine compounds represents a tightly coordinated sequence of biosynthetic and degradative processes that connect lipid metabolism with central carbon pathways such as glycolysis. The pathway typically begins with the formation of glycerol 3-phosphate, generated through the NADPH-dependent reduction of dihydroxyacetone phosphate (DHAP) by glycerol-3-phosphate dehydrogenase, linking the lipid pathway to glycolytic intermediates. This glycerol 3-phosphate then serves as a foundational scaffold for phospholipid biosynthesis. In the first acylation step, glycerol-3-phosphate acyltransferase transfers an acyl group from a corresponding acyl-CoA (such as lauroyl-, myristoyl-, or palmitoyl-CoA) to the sn-1 position, producing a lysophosphatidic acid (LysoPA) species. A second acyl chain, typically unsaturated, is added at the sn-2 position by 1-acylglycerol-3-phosphate O-acyltransferase, forming a fully acylated phosphatidic acid (PA). This PA is then activated by CDP-diglyceride synthetase using cytidine triphosphate (CTP) to yield CDP-diacylglycerol (CDP-DG), a key intermediate in the biosynthesis of phospholipids. Through the action of phosphatidylserine synthase, L-serine is incorporated to form phosphatidylserine (PS), which is subsequently decarboxylated by phosphatidylserine decarboxylase to produce phosphatidylethanolamine (PE). This PE can then undergo N-acylation of its ethanolamine headgroup, catalyzed by phospholipase A1, which transfers an additional acyl group (often saturated) from an acyl-CoA to form 1-Acyl-sn-glycero-3-phosphoethanolamine (N-acyl-PE). At this point, the N-acyl-PE molecule may function as a membrane-associated signaling or structural lipid. However, it can also be routed back into central metabolism. Glycerophosphoryl diester phosphodiesterase hydrolyzes the compound to yield 1-acyl-sn-glycerol 3-phosphate, ethanolamine, and a proton. The liberated ethanolamine is further catabolized by ethanolamine ammonia-lyase, which converts it into acetaldehyde and ammonia. Acetaldehyde is then oxidized by acetaldehyde dehydrogenase in the presence of NAD⁺ and Coenzyme A to form acetyl-CoA, a core metabolic intermediate that feeds directly into the TCA cycle or glycolysis via the acetyl-CoA.